B_producta (DriesClose/Validation-PaRMMoSaHN): oxalate degradation III
Organism: an organism or community that the file does not name
4 reactions and 2 genes.

1. Glyoxylate:NADP+ oxidoreductase (CoA-oxalylating) (rxn00326_c0), EC 1.2.1.17
   Glyoxalate + NADP + CoA <-> NADPH + Oxalyl-CoA  (cytosol)
   Genes: OCPOBL_13455

2. Succinyl-CoA:oxalate CoA-transferase (rxn01136_c0), EC 2.8.3.2
   H+ + Oxalate + Succinyl-CoA <-> Succinate + Oxalyl-CoA  (cytosol)

3. oxalyl-CoA carboxy-lyase (formyl-CoA-forming) (rxn01395_c0), EC 4.1.1.8
   H+ + Oxalyl-CoA -> CO2 + Formyl-CoA  (cytosol)
   Genes: OCPOBL_03995

4. Formyl-CoA hydrolase (rxn00372_c0), EC 3.1.2.10
   H2O + Formyl-CoA -> 2 H+ + Formate + CoA  (cytosol)

Genes: OCPOBL_13455, OCPOBL_03995